cob(II)yrinate a,c-diamide biosynthesis I (early cobalt insertion) in Ruminococcus sp. 5
Subsystem of Generated by homology with MetaCyc database (JunGeng/Microbiota-D3), a genome-scale metabolic model of Ruminococcus sp. 5. It holds 13 reactions and 11 genes.

- cobalt-precorrin-8 => cobyrinate + H+ in the system. cobalt-precorrin-8 methylmutase (EC 5.4.99.60), encoded by WP_008704797.1. Rhea 16210; KEGG R05814.
- 2 ATP + cobyrinate + 2 L-glutamine + 2 H2O => 2 ADP + cob(II)yrinate a,c-diamide + 2 L-glutamate + 2 H+ + 2 phosphate in the system. cobyrinate a,c-diamide synthase;cobyrinate A,C-diamide synthase (EC 6.3.5.11), encoded by WP_008704805.1. Rhea 26290; KEGG R05815.
- S-Adenosyl-L-methionine + uroporphyrinogen-III => S-adenosyl-L-homocysteine + precorrin-1 + H+ in the system. uroporphyrinogen-III C-methyltransferase;uroporphyrin-III (C2)-methyltransferase;S-adenosyl-L-methionine:uroporphyrinogen-III C-methyltransferase;uroporphyrinogen-III (C2)-methyltransferase, encoded by WP_008704754.1. Rhea 19090; KEGG R07237.
- precorrin-1 + S-Adenosyl-L-methionine => S-adenosyl-L-homocysteine + precorrin-2 in the system. uroporphyrinogen-III (C7)-methyltransferase;uroporphyrin-III (C7)-methyltransferase;precorrin-1 C-methyltransferase;S-adenosyl-L-methionine:precorrin-1 C-methyltransferase, encoded by WP_008704754.1. Rhea 21973; KEGG R07238.
- precorrin-2 + NAD+ => NADH + 2 H+ + sirohydrochlorin in the system. precorrin-2 dehydrogenase (EC 1.3.1.76), encoded by WP_008704754.1. Rhea 15613; KEGG R03947.
- Co2+ + sirohydrochlorin => cobalt-sirohydrochlorin + 2 H+ in the system. sirohydrochlorin cobaltochelatase (EC 4.99.1.3), encoded by WP_008702995.1 or WP_008705751.1. Rhea 15893; KEGG R05807.
- cobalt-sirohydrochlorin + S-Adenosyl-L-methionine => S-adenosyl-L-homocysteine + cobalt-factor III + H+ in the system. cobalt-sirohydrochlorin (C20)-methyltransferase (EC 2.1.1.151), encoded by WP_008706308.1. KEGG R05808.
- cobalt-factor III + A(H2) => an oxidized electron carrier + cobalt-precorrin-3 in the system. cobalt-precorrin 3 synthase, encoded by WP_008704807.1.
- cobalt-precorrin-3 + S-Adenosyl-L-methionine => S-adenosyl-L-homocysteine + cobalt-precorrin-4 in the system. cobalt-precorrin-3 (C17)-methyltransferase;cobalt-precorrin 3 methyltransferase, encoded by WP_008704807.1. Rhea 26274; KEGG R05809.
- cobalt-precorrin-4 + S-Adenosyl-L-methionine => S-adenosyl-L-homocysteine + cobalt-precorrin-5A + H+ in the system. cobalt precorrin-4 (C11)-methyltransferase (EC 2.1.1.271), encoded by WP_008704809.1. PMID 9665173. Rhea 26278; KEGG R05810.
- cobalt-precorrin-5A + H2O => acetaldehyde + cobalt-precorrin-5B + H+ in the system. cobalt-precorrin 5A hydrolase (EC 3.7.1.12), encoded by WP_008704808.1. Rhea 26282; KEGG R07772.
- cobalt-precorrin-5B + S-Adenosyl-L-methionine => S-adenosyl-L-homocysteine + cobalt-precorrin-6A in the system. cobalt-precorrin-5B (C1)-methyltransferase (EC 2.1.1.195), encoded by WP_008704811.1. Rhea 26286; KEGG R07773.
- cobalt-precorrin-6A + NADH => cobalt-precorrin-6B + NAD+ in the system. cobalt-precorrin-6A reductase (EC 1.3.1.106), encoded by WP_008704806.1. Rhea 15627; KEGG R05812.